One subsystem of Model Exported from COBRA Toolbox (emilpaulitz/PCM), a genome-scale metabolic model of an organism or community that the file does not name: 3 reactions and 9 genes.

reaction | equation | compartment | EC | gene rule | PMID
acetyl-CoA:acetyl-CoA C-acetyltransferase | 2 [FA0705] CoA 2:0 [Acetyl coenzyme A] + 4 H+, proton <-> CoA + Acetoacetyl-CoA | chloroplast | 2.3.1.16, 2.3.1.9 | lcl_NW_006239076.1_prot_XP_006353096.1_18737 or lcl_NW_006239173.1_prot_XP_015169006.1_24562 | -
acetyl-CoA:acetoacetyl-CoA C-acetyltransferase (thioester-hydrolysing, carboxymethyl-forming) | H2O, water + [FA0705] CoA 2:0 [Acetyl coenzyme A] + Acetoacetyl-CoA -> CoA + (S)-3-Hydroxy-3-methylglutaryl-CoA | chloroplast | 2.3.3.10 | Potri.003G120300 or Potri.001G111700 or Potri.003G120400 | -
(S)-3-hydroxy-3-methylglutaryl-CoA acetoacetate-lyase (acetyl-CoA-forming) | (S)-3-Hydroxy-3-methylglutaryl-CoA -> [FA0705] CoA 2:0 [Acetyl coenzyme A] + 4 H+, proton + Acetoacetate | chloroplast | 4.1.3.4 | Potri.001G274100 or Potri.009G068600 or Potri.006G036800 or Potri.016G035100 | -

Genes: lcl_NW_006239076.1_prot_XP_006353096.1_18737, lcl_NW_006239173.1_prot_XP_015169006.1_24562, Potri.001G274100, Potri.009G068600, Potri.006G036800, Potri.016G035100, Potri.003G120300, Potri.001G111700, Potri.003G120400

Subsystem: MetaCyc:ketogenesis